Phenylobacterium-zucineum (paromita98/RECONSTRUCTION-OF-GENOME-SCALE-METABOLIC-MODEL): 2-deoxy-D-ribose degradation II
Organism: Phenylobacterium zucineum
3 reactions and 9 genes.

- 2 Acetyl-CoA <=> CoA + Acetoacetyl-CoA in the cytosol. Acetyl-CoA:acetyl-CoA C-acetyltransferase (EC 2.3.1.9), encoded by NC_011144_1_1249111_1247864 or NC_011144_1_2245783_2244569 or NC_011144_1_2677146_2675965 or NC_011144_1_2871891_2870728 or NC_011144_1_3651534_3652730 or NC_011144_1_438655_439815 or NC_011144_1_840349_839177.
- Acetyl-CoA + Butyryl-CoA <=> CoA + 3-Oxohexanoyl-CoA in the cytosol. butanoyl-CoA:acetyl-CoA C-butanoyltransferase (EC 2.3.1.9, 2.3.1.16), encoded by NC_011144_1_3651537_3652730 or NC_011144_1_438649_439815.
- ATP + Glycerate => H+ + ADP + 2-Phospho-D-glycerate in the cytosol. ATP:(R)-glycerate 2-phosphotransferase (EC 2.7.1.165), no gene assigned.

Genes: NC_011144_1_1249111_1247864, NC_011144_1_2245783_2244569, NC_011144_1_2677146_2675965, NC_011144_1_2871891_2870728, NC_011144_1_3651534_3652730, NC_011144_1_438655_439815, NC_011144_1_840349_839177, NC_011144_1_3651537_3652730, NC_011144_1_438649_439815